iHN637_Glucose (FrekMown/chemocobra): Porphyrin and chlorophyll metabolism
Organism: an organism or community that the file does not name
6 reactions and 7 genes.
The model file names no subsystems; reactions are grouped by the subsystem or pathway that their identifiers have in BiGG, VMH, KEGG or MetaCyc, so a group may be only a fragment of its pathway.

1. Cob(I)yrinic acid a,c-diamide adenosyltransferase (CYRDAAT), EC 2.5.1.17
   ATP + Cob(I)yrinate a,c diamide + H+ => Adenosyl cobyrinate diamide + Inorganic triphosphate  (cytosol)
   Genes: CLJU_RS15680

2. Precorrin-3B C17-methyltransferase (PC17M), EC 2.1.1.131
   S-Adenosyl-L-methionine + Precorrin 3B => S-Adenosyl-L-homocysteine + 3 H+ + Precorrin 4  (cytosol)
   Genes: CLJU_RS15700

3. Precorrin-4 C11-methyltransferase (PC11M), EC 2.1.1.133
   S-Adenosyl-L-methionine + Precorrin 4 => S-Adenosyl-L-homocysteine + H+ + Precorrin 5  (cytosol)
   Genes: cbiF

4. Precorrin-2 C20-methyltransferase (PC20M), EC 2.1.1.130
   S-Adenosyl-L-methionine + Dihydrosirohydrochlorin => S-Adenosyl-L-homocysteine + H+ + Precorrin 3 A  (cytosol)
   Genes: CLJU_RS15715

5. Precorrin-6A reductase (PC6AR), EC 1.3.1.54
   H+ + NADPH + Precorrin 6A => NADP+ + Precorrin 6B  (cytosol)
   Genes: CLJU_RS15690

6. Precorrin-6Y C5,15-methyltransferase (decarboxylating) (PC6YM), EC 2.1.1.132
   2 S-Adenosyl-L-methionine + Precorrin 6B => 2 S-Adenosyl-L-homocysteine + CO2 + 2 H+ + Precorrin 8  (cytosol)
   Genes: CLJU_RS15725 and CLJU_RS15720